SRR9205694.asm1 (Gibbons-Lab/2021_microbiome_course_data): NAD Metabolism
Organism: an organism or community that the file does not name
6 reactions and 6 genes.
The model file names no subsystems; reactions are grouped by the subsystem or pathway that their identifiers have in BiGG, VMH, KEGG or MetaCyc, so a group may be only a fragment of its pathway.

1. Deamino-NAD+ nucleotidohydrolase (DNADDP), EC 3.6.1.22, 3.6.1.9
   Deamino-NAD+ + H2O -> AMP + 2 H+ + Nicotinate D-ribonucleotide  (cytosol)
   Genes: k141_58_3

2. 5'-nucleotidase (NT5C), EC 3.1.3.-, 3.1.3.5
   H2O + Nicotinate D-ribonucleotide -> Nicotinate D-ribonucleoside + Phosphate  (cytosol)
   Genes: k141_26_63

3. Nicotinate-mononucleotide adenylyltransferase (NADS2), EC 6.3.5.1
   ATP + Deamino-NAD+ + L-Glutamine + H2O -> AMP + L-Glutamate + H+ + Nicotinamide adenine dinucleotide + Diphosphate  (cytosol)
   Genes: k141_29_36 or k141_4_44

4. Nicotinamide ribonucleotide phosphohydrolase (NMNHYD), EC 3.1.3.-, 3.1.3.5
   H2O + NMN -> Phosphate + N Ribosylnicotinamide  (cytosol)
   Genes: k141_26_63

5. Purine nucleoside phosphorylase (PNP), EC 2.4.2.1
   Phosphate + N Ribosylnicotinamide <-> H+ + Nicotinamide + Alpha-D-Ribose 1-phosphate  (cytosol)
   Genes: k141_44_23 or k141_54_68

6. Nucleotide phosphatase (NP1), EC 2.4.2.1
   H+ + Nicotinate + Alpha-D-Ribose 1-phosphate -> Nicotinate D-ribonucleoside + Phosphate  (cytosol)
   Genes: k141_54_68